One subsystem of AGORA 1.03 Bifidobacterium longum longum JDM301, a genome-scale metabolic model of Bifidobacterium longum longum JDM301: 7 reactions and 6 genes.

- D-Erythrose 4-phosphate + Water + Nicotinamide adenine dinucleotide <=> 4-Phospho-D-erythronate + 2 proton + Nicotinamide adenine dinucleotide - reduced in the cytosol. Erythrose 4-phosphate dehydrogenase (EC 1.2.1.72), encoded by 759350.9.peg.1275.
- Glyceraldehyde 3-phosphate + L-glutamine + D-ribulose 5-phosphate(2-) => L-glutamate(1-) + 3 Water + proton + hydrogenphosphate + Pyridoxal 5-phosphate in the cytosol. Pyridoxine biosynthesis glutamine amidotransferase, encoded by 759350.9.peg.565 or 759350.9.peg.566.
- L-glutamate(1-) + 2-Oxo-3-hydroxy-4-phosphobutanoate <=> 2-Oxoglutarate + O-Phospho-4-hydroxy-L-threonine in the cytosol. O-Phospho-4-hydroxy-L-threonine:2-oxoglutarate aminotransferase (EC 2.6.1.52), encoded by 759350.9.peg.1718.
- Water + O-Phospho-4-hydroxy-L-threonine => 4-Hydroxy-L-threonine + hydrogenphosphate in the cytosol. 4-Hydroxy-L-threonine synthase (EC 4.2.3, 4.2.3.1), encoded by 759350.9.peg.695.
- ATP + Pyridoxamine => ADP + proton + Pyridoxamine 5-phosphate in the cytosol. Pyridoxamine Kinase (EC 2.7.1.35), encoded by 759350.9.peg.819.
- ATP + Pyridoxal => ADP + proton + Pyridoxal 5-phosphate in the cytosol. Pyridoxal Kinase (EC 2.7.1.35), encoded by 759350.9.peg.819.
- ATP + Pyridoxine => ADP + proton + Pyridoxine 5-phosphate in the cytosol. Pyridoxine Kinase (EC 2.7.1.35), encoded by 759350.9.peg.819.

Subsystem: Vitamin B6 metabolism